# Other glycan degradation - Burkholderia mallei ATCC 23344
KEGG pathway bma00511
Organism: Burkholderia mallei ATCC 23344 (Prokaryotes > Bacteria > Betaproteobacteria > Burkholderia)
Derived from the reference map by orthology, which does not show that the pathway is active here.
Class: Metabolism > Glycan biosynthesis and metabolism

Genes:
BMA3173: beta-N-acetylhexosaminidase, putative [K12373; EC 3.2.1.52]
BMA0039: beta-mannosidase-related protein [K01192; EC 3.2.1.25]
